SRR9221938.asm1 (Gibbons-Lab/2021_microbiome_course_data): Amino acid metabolism: Valine, Leucine and Isoleucine biosynthesis
Organism: an organism or community that the file does not name
3 reactions and 6 genes.
The model file names no subsystems; reactions are grouped by the subsystem or pathway that their identifiers have in BiGG, VMH, KEGG or MetaCyc, so a group may be only a fragment of its pathway.

reaction | equation | compartment | EC | gene rule | PMID
Acetolactate synthase (step 2) | 2-(alpha-Hydroxyethyl)thiamine diphosphate + Pyruvate -> (S)-2-Acetolactate + Thiamine diphosphate | cytosol | - | k141_15_21 or k141_197_38 or k141_62_36 or (k141_45_48 and k141_45_49) | -
Ketol-acid reductoisomerase | (S)-2-Aceto-2-hydroxybutanoate -> (R)-3-Hydroxy-3-methyl-2-oxopentanoate | cytosol | - | k141_197_41 | -
Ketol-acid reductoisomerase, (R)-2,3-Dihydroxy-3-methylpentanoate forming | (R)-3-Hydroxy-3-methyl-2-oxopentanoate + H+ + NADPH -> (R)-2,3-Dihydroxy-3-methylpentanoate + NADP+ | cytosol | - | k141_197_41 | -

Genes: k141_15_21, k141_197_38, k141_62_36, k141_45_48, k141_45_49, k141_197_41